Transport in Homo sapiens (part 35 of 102)
Subsystem of EC_HMR_wBiomass (SysBioChalmers/EnzymeConstrained_humanModels), a genome-scale metabolic model of Homo sapiens. It holds 22879 reactions.
The model file names no subsystems; reactions are grouped by the subsystem or pathway that their identifiers have in BiGG, VMH, KEGG or MetaCyc, so a group may be only a fragment of its pathway.

7967. (No2) (HMR_1191No2)
   0.0059274 prot_P16152 [peroxisome] + pmet_HMR_1191 [mitochondria] → 6-trans-12-epi-LTB4 [mitochondria] + NADP+ [mitochondria]

7968. (No3) (HMR_1191No3)
   1.55183e-06 prot_O75828 [peroxisome] + pmet_HMR_1191 [mitochondria] → 6-trans-12-epi-LTB4 [mitochondria] + NADP+ [mitochondria]

7969. (No1) (HMR_1193No1)
   2.17865e-05 prot_Q9HB55 [peroxisome] + pmet_HMR_1193 [cytosol] → 6,7-dihydro-5-oxo-12-epi-LTB4 [cytosol] + NADP+ [cytosol]

7970. (No2) (HMR_1193No2)
   2.17865e-05 prot_P10635 [peroxisome] + pmet_HMR_1193 [cytosol] → 6,7-dihydro-5-oxo-12-epi-LTB4 [cytosol] + NADP+ [cytosol]

7971. (No3) (HMR_1193No3)
   2.17865e-05 prot_P20815 [peroxisome] + pmet_HMR_1193 [cytosol] → 6,7-dihydro-5-oxo-12-epi-LTB4 [cytosol] + NADP+ [cytosol]

7972. (No4) (HMR_1193No4)
   2.17865e-05 prot_P33260 [peroxisome] + pmet_HMR_1193 [cytosol] → 6,7-dihydro-5-oxo-12-epi-LTB4 [cytosol] + NADP+ [cytosol]

7973. (No5) (HMR_1193No5)
   1.17702e-05 prot_P05181 [peroxisome] + pmet_HMR_1193 [cytosol] → 6,7-dihydro-5-oxo-12-epi-LTB4 [cytosol] + NADP+ [cytosol]

7974. (No6) (HMR_1193No6)
   2.17865e-05 prot_P51589 [peroxisome] + pmet_HMR_1193 [cytosol] → 6,7-dihydro-5-oxo-12-epi-LTB4 [cytosol] + NADP+ [cytosol]

7975. (No7) (HMR_1193No7)
   3.53564e-06 prot_P11511 [peroxisome] + pmet_HMR_1193 [cytosol] → 6,7-dihydro-5-oxo-12-epi-LTB4 [cytosol] + NADP+ [cytosol]

7976. (No8) (HMR_1193No8)
   2.17865e-05 prot_Q16678 [peroxisome] + pmet_HMR_1193 [cytosol] → 6,7-dihydro-5-oxo-12-epi-LTB4 [cytosol] + NADP+ [cytosol]

7977. (No9) (HMR_1193No9)
   4.77563e-08 prot_P11712 [peroxisome] + pmet_HMR_1193 [cytosol] → 6,7-dihydro-5-oxo-12-epi-LTB4 [cytosol] + NADP+ [cytosol]

7978. (No10) (HMR_1193No10)
   2.17865e-05 prot_P10632 [peroxisome] + pmet_HMR_1193 [cytosol] → 6,7-dihydro-5-oxo-12-epi-LTB4 [cytosol] + NADP+ [cytosol]

7979. (No11) (HMR_1193No11)
   2.17865e-05 prot_P04798 [peroxisome] + pmet_HMR_1193 [cytosol] → 6,7-dihydro-5-oxo-12-epi-LTB4 [cytosol] + NADP+ [cytosol]

7980. (No12) (HMR_1193No12)
   2.17865e-05 prot_P05177 [peroxisome] + pmet_HMR_1193 [cytosol] → 6,7-dihydro-5-oxo-12-epi-LTB4 [cytosol] + NADP+ [cytosol]

7981. (No13) (HMR_1193No13)
   2.17865e-05 prot_P13584 [peroxisome] + pmet_HMR_1193 [cytosol] → 6,7-dihydro-5-oxo-12-epi-LTB4 [cytosol] + NADP+ [cytosol]

7982. (No14) (HMR_1193No14)
   2.17865e-05 prot_Q7Z449 [peroxisome] + pmet_HMR_1193 [cytosol] → 6,7-dihydro-5-oxo-12-epi-LTB4 [cytosol] + NADP+ [cytosol]

7983. (No15) (HMR_1193No15)
   1.17702e-05 prot_P08684 [peroxisome] + pmet_HMR_1193 [cytosol] → 6,7-dihydro-5-oxo-12-epi-LTB4 [cytosol] + NADP+ [cytosol]

7984. (No16) (HMR_1193No16)
   2.17865e-05 prot_P24462 [peroxisome] + pmet_HMR_1193 [cytosol] → 6,7-dihydro-5-oxo-12-epi-LTB4 [cytosol] + NADP+ [cytosol]

7985. (No17) (HMR_1193No17)
   1.17702e-05 prot_P33261 [peroxisome] + pmet_HMR_1193 [cytosol] → 6,7-dihydro-5-oxo-12-epi-LTB4 [cytosol] + NADP+ [cytosol]

7986. (No18) (HMR_1193No18)
   2.17865e-05 prot_Q96SQ9 [peroxisome] + pmet_HMR_1193 [cytosol] → 6,7-dihydro-5-oxo-12-epi-LTB4 [cytosol] + NADP+ [cytosol]

7987. (No19) (HMR_1193No19)
   1.17702e-05 prot_Q9HBI6 [peroxisome] + pmet_HMR_1193 [cytosol] → 6,7-dihydro-5-oxo-12-epi-LTB4 [cytosol] + NADP+ [cytosol]

7988. (No20) (HMR_1193No20)
   2.17865e-05 prot_Q86W10 [peroxisome] + pmet_HMR_1193 [cytosol] → 6,7-dihydro-5-oxo-12-epi-LTB4 [cytosol] + NADP+ [cytosol]

7989. (No21) (HMR_1193No21)
   2.17865e-05 prot_Q9HCS2 [peroxisome] + pmet_HMR_1193 [cytosol] → 6,7-dihydro-5-oxo-12-epi-LTB4 [cytosol] + NADP+ [cytosol]

7990. (No22) (HMR_1193No22)
   2.17865e-05 prot_Q8N118 [peroxisome] + pmet_HMR_1193 [cytosol] → 6,7-dihydro-5-oxo-12-epi-LTB4 [cytosol] + NADP+ [cytosol]

7991. (No23) (HMR_1193No23)
   2.17865e-05 prot_P98187 [peroxisome] + pmet_HMR_1193 [cytosol] → 6,7-dihydro-5-oxo-12-epi-LTB4 [cytosol] + NADP+ [cytosol]

7992. (No24) (HMR_1193No24)
   1.17702e-05 prot_P20813 [peroxisome] + pmet_HMR_1193 [cytosol] → 6,7-dihydro-5-oxo-12-epi-LTB4 [cytosol] + NADP+ [cytosol]

7993. (No25) (HMR_1193No25)
   2.17865e-05 prot_P24903 [peroxisome] + pmet_HMR_1193 [cytosol] → 6,7-dihydro-5-oxo-12-epi-LTB4 [cytosol] + NADP+ [cytosol]

7994. (No26) (HMR_1193No26)
   2.17865e-05 prot_Q16696 [peroxisome] + pmet_HMR_1193 [cytosol] → 6,7-dihydro-5-oxo-12-epi-LTB4 [cytosol] + NADP+ [cytosol]

7995. (No27) (HMR_1193No27)
   2.17865e-05 prot_P20853 [peroxisome] + pmet_HMR_1193 [cytosol] → 6,7-dihydro-5-oxo-12-epi-LTB4 [cytosol] + NADP+ [cytosol]

7996. (No28) (HMR_1193No28)
   1.17702e-05 prot_P11509 [peroxisome] + pmet_HMR_1193 [cytosol] → 6,7-dihydro-5-oxo-12-epi-LTB4 [cytosol] + NADP+ [cytosol]

7997. (No1) (HMR_1194No1)
   2.17865e-05 prot_Q9HB55 [peroxisome] + pmet_HMR_1194 [mitochondria] → 6,7-dihydro-5-oxo-12-epi-LTB4 [mitochondria] + NADP+ [mitochondria]

7998. (No2) (HMR_1194No2)
   2.17865e-05 prot_P10635 [peroxisome] + pmet_HMR_1194 [mitochondria] → 6,7-dihydro-5-oxo-12-epi-LTB4 [mitochondria] + NADP+ [mitochondria]

7999. (No3) (HMR_1194No3)
   2.17865e-05 prot_P20815 [peroxisome] + pmet_HMR_1194 [mitochondria] → 6,7-dihydro-5-oxo-12-epi-LTB4 [mitochondria] + NADP+ [mitochondria]

8000. (No4) (HMR_1194No4)
   2.17865e-05 prot_P33260 [peroxisome] + pmet_HMR_1194 [mitochondria] → 6,7-dihydro-5-oxo-12-epi-LTB4 [mitochondria] + NADP+ [mitochondria]

8001. (No5) (HMR_1194No5)
   1.17702e-05 prot_P05181 [peroxisome] + pmet_HMR_1194 [mitochondria] → 6,7-dihydro-5-oxo-12-epi-LTB4 [mitochondria] + NADP+ [mitochondria]

8002. (No6) (HMR_1194No6)
   2.17865e-05 prot_P51589 [peroxisome] + pmet_HMR_1194 [mitochondria] → 6,7-dihydro-5-oxo-12-epi-LTB4 [mitochondria] + NADP+ [mitochondria]

8003. (No7) (HMR_1194No7)
   3.53564e-06 prot_P11511 [peroxisome] + pmet_HMR_1194 [mitochondria] → 6,7-dihydro-5-oxo-12-epi-LTB4 [mitochondria] + NADP+ [mitochondria]

8004. (No8) (HMR_1194No8)
   2.17865e-05 prot_Q16678 [peroxisome] + pmet_HMR_1194 [mitochondria] → 6,7-dihydro-5-oxo-12-epi-LTB4 [mitochondria] + NADP+ [mitochondria]

8005. (No9) (HMR_1194No9)
   4.77563e-08 prot_P11712 [peroxisome] + pmet_HMR_1194 [mitochondria] → 6,7-dihydro-5-oxo-12-epi-LTB4 [mitochondria] + NADP+ [mitochondria]

8006. (No10) (HMR_1194No10)
   2.17865e-05 prot_P10632 [peroxisome] + pmet_HMR_1194 [mitochondria] → 6,7-dihydro-5-oxo-12-epi-LTB4 [mitochondria] + NADP+ [mitochondria]

8007. (No11) (HMR_1194No11)
   2.17865e-05 prot_P04798 [peroxisome] + pmet_HMR_1194 [mitochondria] → 6,7-dihydro-5-oxo-12-epi-LTB4 [mitochondria] + NADP+ [mitochondria]

8008. (No12) (HMR_1194No12)
   2.17865e-05 prot_P05177 [peroxisome] + pmet_HMR_1194 [mitochondria] → 6,7-dihydro-5-oxo-12-epi-LTB4 [mitochondria] + NADP+ [mitochondria]

8009. (No13) (HMR_1194No13)
   2.17865e-05 prot_P13584 [peroxisome] + pmet_HMR_1194 [mitochondria] → 6,7-dihydro-5-oxo-12-epi-LTB4 [mitochondria] + NADP+ [mitochondria]

8010. (No14) (HMR_1194No14)
   2.17865e-05 prot_Q7Z449 [peroxisome] + pmet_HMR_1194 [mitochondria] → 6,7-dihydro-5-oxo-12-epi-LTB4 [mitochondria] + NADP+ [mitochondria]

8011. (No15) (HMR_1194No15)
   1.17702e-05 prot_P08684 [peroxisome] + pmet_HMR_1194 [mitochondria] → 6,7-dihydro-5-oxo-12-epi-LTB4 [mitochondria] + NADP+ [mitochondria]

8012. (No16) (HMR_1194No16)
   2.17865e-05 prot_P24462 [peroxisome] + pmet_HMR_1194 [mitochondria] → 6,7-dihydro-5-oxo-12-epi-LTB4 [mitochondria] + NADP+ [mitochondria]

8013. (No17) (HMR_1194No17)
   1.17702e-05 prot_P33261 [peroxisome] + pmet_HMR_1194 [mitochondria] → 6,7-dihydro-5-oxo-12-epi-LTB4 [mitochondria] + NADP+ [mitochondria]

8014. (No18) (HMR_1194No18)
   2.17865e-05 prot_Q96SQ9 [peroxisome] + pmet_HMR_1194 [mitochondria] → 6,7-dihydro-5-oxo-12-epi-LTB4 [mitochondria] + NADP+ [mitochondria]

8015. (No19) (HMR_1194No19)
   1.17702e-05 prot_Q9HBI6 [peroxisome] + pmet_HMR_1194 [mitochondria] → 6,7-dihydro-5-oxo-12-epi-LTB4 [mitochondria] + NADP+ [mitochondria]

8016. (No20) (HMR_1194No20)
   2.17865e-05 prot_Q86W10 [peroxisome] + pmet_HMR_1194 [mitochondria] → 6,7-dihydro-5-oxo-12-epi-LTB4 [mitochondria] + NADP+ [mitochondria]

8017. (No21) (HMR_1194No21)
   2.17865e-05 prot_Q9HCS2 [peroxisome] + pmet_HMR_1194 [mitochondria] → 6,7-dihydro-5-oxo-12-epi-LTB4 [mitochondria] + NADP+ [mitochondria]

8018. (No22) (HMR_1194No22)
   2.17865e-05 prot_Q8N118 [peroxisome] + pmet_HMR_1194 [mitochondria] → 6,7-dihydro-5-oxo-12-epi-LTB4 [mitochondria] + NADP+ [mitochondria]

8019. (No23) (HMR_1194No23)
   2.17865e-05 prot_P98187 [peroxisome] + pmet_HMR_1194 [mitochondria] → 6,7-dihydro-5-oxo-12-epi-LTB4 [mitochondria] + NADP+ [mitochondria]

8020. (No24) (HMR_1194No24)
   1.17702e-05 prot_P20813 [peroxisome] + pmet_HMR_1194 [mitochondria] → 6,7-dihydro-5-oxo-12-epi-LTB4 [mitochondria] + NADP+ [mitochondria]

8021. (No25) (HMR_1194No25)
   2.17865e-05 prot_P24903 [peroxisome] + pmet_HMR_1194 [mitochondria] → 6,7-dihydro-5-oxo-12-epi-LTB4 [mitochondria] + NADP+ [mitochondria]

8022. (No26) (HMR_1194No26)
   2.17865e-05 prot_Q16696 [peroxisome] + pmet_HMR_1194 [mitochondria] → 6,7-dihydro-5-oxo-12-epi-LTB4 [mitochondria] + NADP+ [mitochondria]

8023. (No27) (HMR_1194No27)
   2.17865e-05 prot_P20853 [peroxisome] + pmet_HMR_1194 [mitochondria] → 6,7-dihydro-5-oxo-12-epi-LTB4 [mitochondria] + NADP+ [mitochondria]

8024. (No28) (HMR_1194No28)
   1.17702e-05 prot_P11509 [peroxisome] + pmet_HMR_1194 [mitochondria] → 6,7-dihydro-5-oxo-12-epi-LTB4 [mitochondria] + NADP+ [mitochondria]

8025. (No1) (HMR_1195No1)
   2.17865e-05 prot_Q9HB55 [peroxisome] + pmet_HMR_1195 [endoplasmic reticulum] → 6,7-dihydro-5-oxo-12-epi-LTB4 [endoplasmic reticulum] + NADP+ [endoplasmic reticulum]

8026. (No2) (HMR_1195No2)
   2.17865e-05 prot_P10635 [peroxisome] + pmet_HMR_1195 [endoplasmic reticulum] → 6,7-dihydro-5-oxo-12-epi-LTB4 [endoplasmic reticulum] + NADP+ [endoplasmic reticulum]

8027. (No3) (HMR_1195No3)
   2.17865e-05 prot_P20815 [peroxisome] + pmet_HMR_1195 [endoplasmic reticulum] → 6,7-dihydro-5-oxo-12-epi-LTB4 [endoplasmic reticulum] + NADP+ [endoplasmic reticulum]

8028. (No4) (HMR_1195No4)
   2.17865e-05 prot_P33260 [peroxisome] + pmet_HMR_1195 [endoplasmic reticulum] → 6,7-dihydro-5-oxo-12-epi-LTB4 [endoplasmic reticulum] + NADP+ [endoplasmic reticulum]

8029. (No5) (HMR_1195No5)
   1.17702e-05 prot_P05181 [peroxisome] + pmet_HMR_1195 [endoplasmic reticulum] → 6,7-dihydro-5-oxo-12-epi-LTB4 [endoplasmic reticulum] + NADP+ [endoplasmic reticulum]

8030. (No6) (HMR_1195No6)
   2.17865e-05 prot_P51589 [peroxisome] + pmet_HMR_1195 [endoplasmic reticulum] → 6,7-dihydro-5-oxo-12-epi-LTB4 [endoplasmic reticulum] + NADP+ [endoplasmic reticulum]

8031. (No7) (HMR_1195No7)
   3.53564e-06 prot_P11511 [peroxisome] + pmet_HMR_1195 [endoplasmic reticulum] → 6,7-dihydro-5-oxo-12-epi-LTB4 [endoplasmic reticulum] + NADP+ [endoplasmic reticulum]

8032. (No8) (HMR_1195No8)
   2.17865e-05 prot_Q16678 [peroxisome] + pmet_HMR_1195 [endoplasmic reticulum] → 6,7-dihydro-5-oxo-12-epi-LTB4 [endoplasmic reticulum] + NADP+ [endoplasmic reticulum]

8033. (No9) (HMR_1195No9)
   4.77563e-08 prot_P11712 [peroxisome] + pmet_HMR_1195 [endoplasmic reticulum] → 6,7-dihydro-5-oxo-12-epi-LTB4 [endoplasmic reticulum] + NADP+ [endoplasmic reticulum]

8034. (No10) (HMR_1195No10)
   2.17865e-05 prot_P10632 [peroxisome] + pmet_HMR_1195 [endoplasmic reticulum] → 6,7-dihydro-5-oxo-12-epi-LTB4 [endoplasmic reticulum] + NADP+ [endoplasmic reticulum]

8035. (No11) (HMR_1195No11)
   2.17865e-05 prot_P04798 [peroxisome] + pmet_HMR_1195 [endoplasmic reticulum] → 6,7-dihydro-5-oxo-12-epi-LTB4 [endoplasmic reticulum] + NADP+ [endoplasmic reticulum]

8036. (No12) (HMR_1195No12)
   2.17865e-05 prot_P05177 [peroxisome] + pmet_HMR_1195 [endoplasmic reticulum] → 6,7-dihydro-5-oxo-12-epi-LTB4 [endoplasmic reticulum] + NADP+ [endoplasmic reticulum]

8037. (No13) (HMR_1195No13)
   2.17865e-05 prot_P13584 [peroxisome] + pmet_HMR_1195 [endoplasmic reticulum] → 6,7-dihydro-5-oxo-12-epi-LTB4 [endoplasmic reticulum] + NADP+ [endoplasmic reticulum]

8038. (No14) (HMR_1195No14)
   2.17865e-05 prot_Q7Z449 [peroxisome] + pmet_HMR_1195 [endoplasmic reticulum] → 6,7-dihydro-5-oxo-12-epi-LTB4 [endoplasmic reticulum] + NADP+ [endoplasmic reticulum]

8039. (No15) (HMR_1195No15)
   1.17702e-05 prot_P08684 [peroxisome] + pmet_HMR_1195 [endoplasmic reticulum] → 6,7-dihydro-5-oxo-12-epi-LTB4 [endoplasmic reticulum] + NADP+ [endoplasmic reticulum]

8040. (No16) (HMR_1195No16)
   2.17865e-05 prot_P24462 [peroxisome] + pmet_HMR_1195 [endoplasmic reticulum] → 6,7-dihydro-5-oxo-12-epi-LTB4 [endoplasmic reticulum] + NADP+ [endoplasmic reticulum]

8041. (No17) (HMR_1195No17)
   1.17702e-05 prot_P33261 [peroxisome] + pmet_HMR_1195 [endoplasmic reticulum] → 6,7-dihydro-5-oxo-12-epi-LTB4 [endoplasmic reticulum] + NADP+ [endoplasmic reticulum]

8042. (No18) (HMR_1195No18)
   2.17865e-05 prot_Q96SQ9 [peroxisome] + pmet_HMR_1195 [endoplasmic reticulum] → 6,7-dihydro-5-oxo-12-epi-LTB4 [endoplasmic reticulum] + NADP+ [endoplasmic reticulum]

8043. (No19) (HMR_1195No19)
   1.17702e-05 prot_Q9HBI6 [peroxisome] + pmet_HMR_1195 [endoplasmic reticulum] → 6,7-dihydro-5-oxo-12-epi-LTB4 [endoplasmic reticulum] + NADP+ [endoplasmic reticulum]

8044. (No20) (HMR_1195No20)
   2.17865e-05 prot_Q86W10 [peroxisome] + pmet_HMR_1195 [endoplasmic reticulum] → 6,7-dihydro-5-oxo-12-epi-LTB4 [endoplasmic reticulum] + NADP+ [endoplasmic reticulum]

8045. (No21) (HMR_1195No21)
   2.17865e-05 prot_Q9HCS2 [peroxisome] + pmet_HMR_1195 [endoplasmic reticulum] → 6,7-dihydro-5-oxo-12-epi-LTB4 [endoplasmic reticulum] + NADP+ [endoplasmic reticulum]

8046. (No22) (HMR_1195No22)
   2.17865e-05 prot_Q8N118 [peroxisome] + pmet_HMR_1195 [endoplasmic reticulum] → 6,7-dihydro-5-oxo-12-epi-LTB4 [endoplasmic reticulum] + NADP+ [endoplasmic reticulum]

8047. (No23) (HMR_1195No23)
   2.17865e-05 prot_P98187 [peroxisome] + pmet_HMR_1195 [endoplasmic reticulum] → 6,7-dihydro-5-oxo-12-epi-LTB4 [endoplasmic reticulum] + NADP+ [endoplasmic reticulum]

8048. (No24) (HMR_1195No24)
   1.17702e-05 prot_P20813 [peroxisome] + pmet_HMR_1195 [endoplasmic reticulum] → 6,7-dihydro-5-oxo-12-epi-LTB4 [endoplasmic reticulum] + NADP+ [endoplasmic reticulum]

8049. (No25) (HMR_1195No25)
   2.17865e-05 prot_P24903 [peroxisome] + pmet_HMR_1195 [endoplasmic reticulum] → 6,7-dihydro-5-oxo-12-epi-LTB4 [endoplasmic reticulum] + NADP+ [endoplasmic reticulum]

8050. (No26) (HMR_1195No26)
   2.17865e-05 prot_Q16696 [peroxisome] + pmet_HMR_1195 [endoplasmic reticulum] → 6,7-dihydro-5-oxo-12-epi-LTB4 [endoplasmic reticulum] + NADP+ [endoplasmic reticulum]

8051. (No27) (HMR_1195No27)
   2.17865e-05 prot_P20853 [peroxisome] + pmet_HMR_1195 [endoplasmic reticulum] → 6,7-dihydro-5-oxo-12-epi-LTB4 [endoplasmic reticulum] + NADP+ [endoplasmic reticulum]

8052. (No28) (HMR_1195No28)
   1.17702e-05 prot_P11509 [peroxisome] + pmet_HMR_1195 [endoplasmic reticulum] → 6,7-dihydro-5-oxo-12-epi-LTB4 [endoplasmic reticulum] + NADP+ [endoplasmic reticulum]

8053. (No1) (HMR_1200No1)
   4.59137e-06 prot_O60488 [peroxisome] + pmet_HMR_1200 [cytosol] → 6,7-dihydro-5-oxo-12-epi-LTB4 [cytosol] + ATP [cytosol] + CoA [cytosol]

8054. (No2) (HMR_1200No2)
   4.59137e-06 prot_Q96GR2 [peroxisome] + pmet_HMR_1200 [cytosol] → 6,7-dihydro-5-oxo-12-epi-LTB4 [cytosol] + ATP [cytosol] + CoA [cytosol]

8055. (No3) (HMR_1200No3)
   4.59137e-06 prot_O95573 [peroxisome] + pmet_HMR_1200 [cytosol] → 6,7-dihydro-5-oxo-12-epi-LTB4 [cytosol] + ATP [cytosol] + CoA [cytosol]

8056. (No4) (HMR_1200No4)
   4.59137e-06 prot_Q5FVE4 [peroxisome] + pmet_HMR_1200 [cytosol] → 6,7-dihydro-5-oxo-12-epi-LTB4 [cytosol] + ATP [cytosol] + CoA [cytosol]

8057. (No5) (HMR_1200No5)
   4.59137e-06 prot_O14975 [peroxisome] + pmet_HMR_1200 [cytosol] → 6,7-dihydro-5-oxo-12-epi-LTB4 [cytosol] + ATP [cytosol] + CoA [cytosol]

8058. (No6) (HMR_1200No6)
   4.59137e-06 prot_P33121 [peroxisome] + pmet_HMR_1200 [cytosol] → 6,7-dihydro-5-oxo-12-epi-LTB4 [cytosol] + ATP [cytosol] + CoA [cytosol]

8059. (No7) (HMR_1200No7)
   4.59137e-06 prot_Q9UKU0 [peroxisome] + pmet_HMR_1200 [cytosol] → 6,7-dihydro-5-oxo-12-epi-LTB4 [cytosol] + ATP [cytosol] + CoA [cytosol]

8060. (No8) (HMR_1200No8)
   4.59137e-06 prot_Q9ULC5 [peroxisome] + pmet_HMR_1200 [cytosol] → 6,7-dihydro-5-oxo-12-epi-LTB4 [cytosol] + ATP [cytosol] + CoA [cytosol]

8061. (No1) (HMR_1201No1)
   4.59137e-06 prot_O60488 [peroxisome] + pmet_HMR_1201 [mitochondria] → 6,7-dihydro-5-oxo-12-epi-LTB4 [mitochondria] + ATP [mitochondria] + CoA [mitochondria]

8062. (No2) (HMR_1201No2)
   4.59137e-06 prot_Q96GR2 [peroxisome] + pmet_HMR_1201 [mitochondria] → 6,7-dihydro-5-oxo-12-epi-LTB4 [mitochondria] + ATP [mitochondria] + CoA [mitochondria]

8063. (No3) (HMR_1201No3)
   4.59137e-06 prot_O95573 [peroxisome] + pmet_HMR_1201 [mitochondria] → 6,7-dihydro-5-oxo-12-epi-LTB4 [mitochondria] + ATP [mitochondria] + CoA [mitochondria]

8064. (No4) (HMR_1201No4)
   4.59137e-06 prot_Q5FVE4 [peroxisome] + pmet_HMR_1201 [mitochondria] → 6,7-dihydro-5-oxo-12-epi-LTB4 [mitochondria] + ATP [mitochondria] + CoA [mitochondria]

8065. (No5) (HMR_1201No5)
   4.59137e-06 prot_O14975 [peroxisome] + pmet_HMR_1201 [mitochondria] → 6,7-dihydro-5-oxo-12-epi-LTB4 [mitochondria] + ATP [mitochondria] + CoA [mitochondria]

8066. (No6) (HMR_1201No6)
   4.59137e-06 prot_P33121 [peroxisome] + pmet_HMR_1201 [mitochondria] → 6,7-dihydro-5-oxo-12-epi-LTB4 [mitochondria] + ATP [mitochondria] + CoA [mitochondria]

8067. (No7) (HMR_1201No7)
   4.59137e-06 prot_Q9UKU0 [peroxisome] + pmet_HMR_1201 [mitochondria] → 6,7-dihydro-5-oxo-12-epi-LTB4 [mitochondria] + ATP [mitochondria] + CoA [mitochondria]

8068. (No8) (HMR_1201No8)
   4.59137e-06 prot_Q9ULC5 [peroxisome] + pmet_HMR_1201 [mitochondria] → 6,7-dihydro-5-oxo-12-epi-LTB4 [mitochondria] + ATP [mitochondria] + CoA [mitochondria]

8069. (No1) (HMR_1202No1)
   4.59137e-06 prot_O60488 [peroxisome] + pmet_HMR_1202 [endoplasmic reticulum] → 6,7-dihydro-5-oxo-12-epi-LTB4 [endoplasmic reticulum] + ATP [endoplasmic reticulum] + CoA [endoplasmic reticulum]

8070. (No2) (HMR_1202No2)
   4.59137e-06 prot_Q96GR2 [peroxisome] + pmet_HMR_1202 [endoplasmic reticulum] → 6,7-dihydro-5-oxo-12-epi-LTB4 [endoplasmic reticulum] + ATP [endoplasmic reticulum] + CoA [endoplasmic reticulum]

8071. (No3) (HMR_1202No3)
   4.59137e-06 prot_O95573 [peroxisome] + pmet_HMR_1202 [endoplasmic reticulum] → 6,7-dihydro-5-oxo-12-epi-LTB4 [endoplasmic reticulum] + ATP [endoplasmic reticulum] + CoA [endoplasmic reticulum]

8072. (No4) (HMR_1202No4)
   4.59137e-06 prot_Q5FVE4 [peroxisome] + pmet_HMR_1202 [endoplasmic reticulum] → 6,7-dihydro-5-oxo-12-epi-LTB4 [endoplasmic reticulum] + ATP [endoplasmic reticulum] + CoA [endoplasmic reticulum]

8073. (No5) (HMR_1202No5)
   4.59137e-06 prot_O14975 [peroxisome] + pmet_HMR_1202 [endoplasmic reticulum] → 6,7-dihydro-5-oxo-12-epi-LTB4 [endoplasmic reticulum] + ATP [endoplasmic reticulum] + CoA [endoplasmic reticulum]

8074. (No6) (HMR_1202No6)
   4.59137e-06 prot_P33121 [peroxisome] + pmet_HMR_1202 [endoplasmic reticulum] → 6,7-dihydro-5-oxo-12-epi-LTB4 [endoplasmic reticulum] + ATP [endoplasmic reticulum] + CoA [endoplasmic reticulum]

8075. (No7) (HMR_1202No7)
   4.59137e-06 prot_Q9UKU0 [peroxisome] + pmet_HMR_1202 [endoplasmic reticulum] → 6,7-dihydro-5-oxo-12-epi-LTB4 [endoplasmic reticulum] + ATP [endoplasmic reticulum] + CoA [endoplasmic reticulum]

8076. (No8) (HMR_1202No8)
   4.59137e-06 prot_Q9ULC5 [peroxisome] + pmet_HMR_1202 [endoplasmic reticulum] → 6,7-dihydro-5-oxo-12-epi-LTB4 [endoplasmic reticulum] + ATP [endoplasmic reticulum] + CoA [endoplasmic reticulum]

8077. (No1) (HMR_1204No1)
   12.5957 prot_O15254 [peroxisome] + pmet_HMR_1204 [mitochondria] → 5-oxo-12(S)-hydroxy-eicosa-(2E,8E,10E,14Z)-tetraenoyl-CoA [mitochondria] + H2O2 [mitochondria]

8078. (No2) (HMR_1204No2)
   12.5957 prot_Q15067 [peroxisome] + pmet_HMR_1204 [mitochondria] → 5-oxo-12(S)-hydroxy-eicosa-(2E,8E,10E,14Z)-tetraenoyl-CoA [mitochondria] + H2O2 [mitochondria]

8079. (No1) (HMR_1206No1)
   6.62933e-06 prot_P40939 [peroxisome] + pmet_HMR_1206 [mitochondria] → 3(S),12(S)-dihydroxy-5-oxo-eicosa-(8E,10E,14Z)-trienoyl-CoA [mitochondria]

8080. (No2) (HMR_1206No2)
   4.90167e-08 prot_P30084 [peroxisome] + pmet_HMR_1206 [mitochondria] → 3(S),12(S)-dihydroxy-5-oxo-eicosa-(8E,10E,14Z)-trienoyl-CoA [mitochondria]

8081. (No1) (HMR_1208No1)
   1.34745e-05 prot_Q99714 [peroxisome] + pmet_HMR_1208 [mitochondria] → 3,5-dioxo-12(S)-hydroxy-eicosa-(8E,10E,14Z)-trienoyl-CoA [mitochondria] + H+ [mitochondria] + NADH [mitochondria]

8082. (No2) (HMR_1208No2)
   6.62933e-06 prot_P40939 [peroxisome] + pmet_HMR_1208 [mitochondria] → 3,5-dioxo-12(S)-hydroxy-eicosa-(8E,10E,14Z)-trienoyl-CoA [mitochondria] + H+ [mitochondria] + NADH [mitochondria]

8083. (No3) (HMR_1208No3)
   1.52877e-07 prot_Q16836 [peroxisome] + pmet_HMR_1208 [mitochondria] → 3,5-dioxo-12(S)-hydroxy-eicosa-(8E,10E,14Z)-trienoyl-CoA [mitochondria] + H+ [mitochondria] + NADH [mitochondria]

8084. (No1) (HMR_1210No1)
   6.62933e-06 prot_P40939 [peroxisome] + pmet_HMR_1210 [mitochondria] → 3-oxo-10(S)-hydroxy-octadeca-(6E,8E,12Z)-trienoyl-CoA [mitochondria] + acetyl-CoA [mitochondria]

8085. (No2) (HMR_1210No2)
   1.87688e-05 prot_P55084 [peroxisome] + pmet_HMR_1210 [mitochondria] → 3-oxo-10(S)-hydroxy-octadeca-(6E,8E,12Z)-trienoyl-CoA [mitochondria] + acetyl-CoA [mitochondria]

8086. (No3) (HMR_1210No3)
   1.87688e-05 prot_P42765 [peroxisome] + pmet_HMR_1210 [mitochondria] → 3-oxo-10(S)-hydroxy-octadeca-(6E,8E,12Z)-trienoyl-CoA [mitochondria] + acetyl-CoA [mitochondria]

8087. (No1) (HMR_1212No1)
   1.41004e-05 prot_O00154 [peroxisome] + pmet_HMR_1212 [mitochondria] → 3-oxo-10(S)-hydroxy-octadeca-(6E,8E,12Z)-trienoate [mitochondria] + CoA [mitochondria]

8088. (No2) (HMR_1212No2)
   1.41004e-05 prot_P49753 [peroxisome] + pmet_HMR_1212 [mitochondria] → 3-oxo-10(S)-hydroxy-octadeca-(6E,8E,12Z)-trienoate [mitochondria] + CoA [mitochondria]

8089. (No3) (HMR_1212No3)
   1.41004e-05 prot_Q14032 [peroxisome] + pmet_HMR_1212 [mitochondria] → 3-oxo-10(S)-hydroxy-octadeca-(6E,8E,12Z)-trienoate [mitochondria] + CoA [mitochondria]

8090. (No4) (HMR_1212No4)
   1.41004e-05 prot_Q8N9L9 [peroxisome] + pmet_HMR_1212 [mitochondria] → 3-oxo-10(S)-hydroxy-octadeca-(6E,8E,12Z)-trienoate [mitochondria] + CoA [mitochondria]

8091. (No5) (HMR_1212No5)
   1.41004e-05 prot_Q86TX2 [peroxisome] + pmet_HMR_1212 [mitochondria] → 3-oxo-10(S)-hydroxy-octadeca-(6E,8E,12Z)-trienoate [mitochondria] + CoA [mitochondria]

8092. (No6) (HMR_1212No6)
   1.59642e-07 prot_Q3I5F7 [peroxisome] + pmet_HMR_1212 [mitochondria] → 3-oxo-10(S)-hydroxy-octadeca-(6E,8E,12Z)-trienoate [mitochondria] + CoA [mitochondria]

8093. (No1) (HMR_1228No1)
   3.7037e-06 prot_Q14914 [peroxisome] + pmet_HMR_1228 [cytosol] → 10,11-dihydro-12-oxo-LTB4 [cytosol] + NAD+ [cytosol]

8094. (No2) (HMR_1228No2)
   4.78927e-05 prot_Q53GQ0 [peroxisome] + pmet_HMR_1228 [cytosol] → 10,11-dihydro-12-oxo-LTB4 [cytosol] + NAD+ [cytosol]

8095. (No3) (HMR_1228No3)
   4.96032e-05 prot_Q5HYJ1 [peroxisome] + pmet_HMR_1228 [cytosol] → 10,11-dihydro-12-oxo-LTB4 [cytosol] + NAD+ [cytosol]

8096. (No1) (HMR_1229No1)
   3.7037e-06 prot_Q14914 [peroxisome] + pmet_HMR_1229 [mitochondria] → 10,11-dihydro-12-oxo-LTB4 [mitochondria] + NAD+ [mitochondria]

8097. (No2) (HMR_1229No2)
   4.78927e-05 prot_Q53GQ0 [peroxisome] + pmet_HMR_1229 [mitochondria] → 10,11-dihydro-12-oxo-LTB4 [mitochondria] + NAD+ [mitochondria]

8098. (No3) (HMR_1229No3)
   4.96032e-05 prot_Q5HYJ1 [peroxisome] + pmet_HMR_1229 [mitochondria] → 10,11-dihydro-12-oxo-LTB4 [mitochondria] + NAD+ [mitochondria]

8099. (No1) (HMR_1231No1)
   1.55183e-06 prot_Q9BTZ2 [peroxisome] + pmet_HMR_1231 [cytosol] → 10,11-dihydro-LTB4 [cytosol] + NADP+ [cytosol]

8100. (No2) (HMR_1231No2)
   0.0059274 prot_P16152 [peroxisome] + pmet_HMR_1231 [cytosol] → 10,11-dihydro-LTB4 [cytosol] + NADP+ [cytosol]

8101. (No3) (HMR_1231No3)
   1.55183e-06 prot_O75828 [peroxisome] + pmet_HMR_1231 [cytosol] → 10,11-dihydro-LTB4 [cytosol] + NADP+ [cytosol]

8102. (No1) (HMR_1232No1)
   1.55183e-06 prot_Q9BTZ2 [peroxisome] + pmet_HMR_1232 [mitochondria] → 10,11-dihydro-LTB4 [mitochondria] + NADP+ [mitochondria]

8103. (No2) (HMR_1232No2)
   0.0059274 prot_P16152 [peroxisome] + pmet_HMR_1232 [mitochondria] → 10,11-dihydro-LTB4 [mitochondria] + NADP+ [mitochondria]

8104. (No3) (HMR_1232No3)
   1.55183e-06 prot_O75828 [peroxisome] + pmet_HMR_1232 [mitochondria] → 10,11-dihydro-LTB4 [mitochondria] + NADP+ [mitochondria]

8105. (No1) (HMR_1234No1)
   1.17702e-05 prot_Q9HBI6 [peroxisome] + pmet_HMR_1234 [cytosol] → 20-OH-10,11-dihydro-LTB4 [cytosol] + H2O [cytosol] + NADP+ [cytosol]

8106. (No2) (HMR_1234No2)
   2.17865e-05 prot_Q6NT55 [peroxisome] + pmet_HMR_1234 [cytosol] → 20-OH-10,11-dihydro-LTB4 [cytosol] + H2O [cytosol] + NADP+ [cytosol]

8107. (No3) (HMR_1234No3)
   6.71772e-06 prot_P78329 [peroxisome] + pmet_HMR_1234 [cytosol] → 20-OH-10,11-dihydro-LTB4 [cytosol] + H2O [cytosol] + NADP+ [cytosol]

8108. (No4) (HMR_1234No4)
   2.17865e-05 prot_P98187 [peroxisome] + pmet_HMR_1234 [cytosol] → 20-OH-10,11-dihydro-LTB4 [cytosol] + H2O [cytosol] + NADP+ [cytosol]

8109. (No5) (HMR_1234No5)
   6.71772e-06 prot_Q08477 [peroxisome] + pmet_HMR_1234 [cytosol] → 20-OH-10,11-dihydro-LTB4 [cytosol] + H2O [cytosol] + NADP+ [cytosol]

8110. (No1) (HMR_1235No1)
   1.17702e-05 prot_Q9HBI6 [peroxisome] + pmet_HMR_1235 [endoplasmic reticulum] → 20-OH-10,11-dihydro-LTB4 [endoplasmic reticulum] + H2O [endoplasmic reticulum] + NADP+ [endoplasmic reticulum]

8111. (No2) (HMR_1235No2)
   2.17865e-05 prot_Q6NT55 [peroxisome] + pmet_HMR_1235 [endoplasmic reticulum] → 20-OH-10,11-dihydro-LTB4 [endoplasmic reticulum] + H2O [endoplasmic reticulum] + NADP+ [endoplasmic reticulum]

8112. (No3) (HMR_1235No3)
   6.71772e-06 prot_P78329 [peroxisome] + pmet_HMR_1235 [endoplasmic reticulum] → 20-OH-10,11-dihydro-LTB4 [endoplasmic reticulum] + H2O [endoplasmic reticulum] + NADP+ [endoplasmic reticulum]

8113. (No4) (HMR_1235No4)
   2.17865e-05 prot_P98187 [peroxisome] + pmet_HMR_1235 [endoplasmic reticulum] → 20-OH-10,11-dihydro-LTB4 [endoplasmic reticulum] + H2O [endoplasmic reticulum] + NADP+ [endoplasmic reticulum]

8114. (No5) (HMR_1235No5)
   6.71772e-06 prot_Q08477 [peroxisome] + pmet_HMR_1235 [endoplasmic reticulum] → 20-OH-10,11-dihydro-LTB4 [endoplasmic reticulum] + H2O [endoplasmic reticulum] + NADP+ [endoplasmic reticulum]

8115. (No1) (HMR_1236No1)
   1.17702e-05 prot_Q9HBI6 [peroxisome] + pmet_HMR_1236 [cytosol] → 10,11-dihydro-20-dihydroxy-LTB4 [cytosol] + H2O [cytosol] + NADP+ [cytosol]

8116. (No2) (HMR_1236No2)
   2.17865e-05 prot_Q6NT55 [peroxisome] + pmet_HMR_1236 [cytosol] → 10,11-dihydro-20-dihydroxy-LTB4 [cytosol] + H2O [cytosol] + NADP+ [cytosol]

8117. (No3) (HMR_1236No3)
   6.71772e-06 prot_P78329 [peroxisome] + pmet_HMR_1236 [cytosol] → 10,11-dihydro-20-dihydroxy-LTB4 [cytosol] + H2O [cytosol] + NADP+ [cytosol]

8118. (No4) (HMR_1236No4)
   2.17865e-05 prot_P98187 [peroxisome] + pmet_HMR_1236 [cytosol] → 10,11-dihydro-20-dihydroxy-LTB4 [cytosol] + H2O [cytosol] + NADP+ [cytosol]

8119. (No5) (HMR_1236No5)
   6.71772e-06 prot_Q08477 [peroxisome] + pmet_HMR_1236 [cytosol] → 10,11-dihydro-20-dihydroxy-LTB4 [cytosol] + H2O [cytosol] + NADP+ [cytosol]

8120. (No1) (HMR_1237No1)
   1.17702e-05 prot_Q9HBI6 [peroxisome] + pmet_HMR_1237 [endoplasmic reticulum] → 10,11-dihydro-20-dihydroxy-LTB4 [endoplasmic reticulum] + H2O [endoplasmic reticulum] + NADP+ [endoplasmic reticulum]

8121. (No2) (HMR_1237No2)
   2.17865e-05 prot_Q6NT55 [peroxisome] + pmet_HMR_1237 [endoplasmic reticulum] → 10,11-dihydro-20-dihydroxy-LTB4 [endoplasmic reticulum] + H2O [endoplasmic reticulum] + NADP+ [endoplasmic reticulum]

8122. (No3) (HMR_1237No3)
   6.71772e-06 prot_P78329 [peroxisome] + pmet_HMR_1237 [endoplasmic reticulum] → 10,11-dihydro-20-dihydroxy-LTB4 [endoplasmic reticulum] + H2O [endoplasmic reticulum] + NADP+ [endoplasmic reticulum]

8123. (No4) (HMR_1237No4)
   2.17865e-05 prot_P98187 [peroxisome] + pmet_HMR_1237 [endoplasmic reticulum] → 10,11-dihydro-20-dihydroxy-LTB4 [endoplasmic reticulum] + H2O [endoplasmic reticulum] + NADP+ [endoplasmic reticulum]

8124. (No5) (HMR_1237No5)
   6.71772e-06 prot_Q08477 [peroxisome] + pmet_HMR_1237 [endoplasmic reticulum] → 10,11-dihydro-20-dihydroxy-LTB4 [endoplasmic reticulum] + H2O [endoplasmic reticulum] + NADP+ [endoplasmic reticulum]

8125. (No1) (HMR_1238No1)
   1.17702e-05 prot_Q9HBI6 [peroxisome] + pmet_HMR_1238 [cytosol] → 10,11-dihydro-20-trihydroxy-LTB4 [cytosol] + H2O [cytosol] + NADP+ [cytosol]

8126. (No2) (HMR_1238No2)
   2.17865e-05 prot_Q6NT55 [peroxisome] + pmet_HMR_1238 [cytosol] → 10,11-dihydro-20-trihydroxy-LTB4 [cytosol] + H2O [cytosol] + NADP+ [cytosol]

8127. (No3) (HMR_1238No3)
   6.71772e-06 prot_P78329 [peroxisome] + pmet_HMR_1238 [cytosol] → 10,11-dihydro-20-trihydroxy-LTB4 [cytosol] + H2O [cytosol] + NADP+ [cytosol]

8128. (No4) (HMR_1238No4)
   2.17865e-05 prot_P98187 [peroxisome] + pmet_HMR_1238 [cytosol] → 10,11-dihydro-20-trihydroxy-LTB4 [cytosol] + H2O [cytosol] + NADP+ [cytosol]

8129. (No5) (HMR_1238No5)
   6.71772e-06 prot_Q08477 [peroxisome] + pmet_HMR_1238 [cytosol] → 10,11-dihydro-20-trihydroxy-LTB4 [cytosol] + H2O [cytosol] + NADP+ [cytosol]

8130. (No1) (HMR_1239No1)
   1.17702e-05 prot_Q9HBI6 [peroxisome] + pmet_HMR_1239 [endoplasmic reticulum] → 10,11-dihydro-20-trihydroxy-LTB4 [endoplasmic reticulum] + H2O [endoplasmic reticulum] + NADP+ [endoplasmic reticulum]

8131. (No2) (HMR_1239No2)
   2.17865e-05 prot_Q6NT55 [peroxisome] + pmet_HMR_1239 [endoplasmic reticulum] → 10,11-dihydro-20-trihydroxy-LTB4 [endoplasmic reticulum] + H2O [endoplasmic reticulum] + NADP+ [endoplasmic reticulum]

8132. (No3) (HMR_1239No3)
   6.71772e-06 prot_P78329 [peroxisome] + pmet_HMR_1239 [endoplasmic reticulum] → 10,11-dihydro-20-trihydroxy-LTB4 [endoplasmic reticulum] + H2O [endoplasmic reticulum] + NADP+ [endoplasmic reticulum]

8133. (No4) (HMR_1239No4)
   2.17865e-05 prot_P98187 [peroxisome] + pmet_HMR_1239 [endoplasmic reticulum] → 10,11-dihydro-20-trihydroxy-LTB4 [endoplasmic reticulum] + H2O [endoplasmic reticulum] + NADP+ [endoplasmic reticulum]

8134. (No5) (HMR_1239No5)
   6.71772e-06 prot_Q08477 [peroxisome] + pmet_HMR_1239 [endoplasmic reticulum] → 10,11-dihydro-20-trihydroxy-LTB4 [endoplasmic reticulum] + H2O [endoplasmic reticulum] + NADP+ [endoplasmic reticulum]

8135. (No1) (HMR_1244No1)
   1.14312e-06 prot_Q9BTZ2 [peroxisome] + pmet_HMR_1244 [cytosol] → 20-COOH-LTB4 [cytosol] + H+ [cytosol] + NADPH [cytosol]

8136. (No2) (HMR_1244No2)
   0.0059274 prot_P16152 [peroxisome] + pmet_HMR_1244 [cytosol] → 20-COOH-LTB4 [cytosol] + H+ [cytosol] + NADPH [cytosol]

8137. (No3) (HMR_1244No3)
   1.14312e-06 prot_O75828 [peroxisome] + pmet_HMR_1244 [cytosol] → 20-COOH-LTB4 [cytosol] + H+ [cytosol] + NADPH [cytosol]

8138. (No1) (HMR_1245No1)
   1.14312e-06 prot_Q9BTZ2 [peroxisome] + pmet_HMR_1245 [mitochondria] → 20-COOH-LTB4 [mitochondria] + H+ [mitochondria] + NADPH [mitochondria]

8139. (No2) (HMR_1245No2)
   0.0059274 prot_P16152 [peroxisome] + pmet_HMR_1245 [mitochondria] → 20-COOH-LTB4 [mitochondria] + H+ [mitochondria] + NADPH [mitochondria]

8140. (No3) (HMR_1245No3)
   1.14312e-06 prot_O75828 [peroxisome] + pmet_HMR_1245 [mitochondria] → 20-COOH-LTB4 [mitochondria] + H+ [mitochondria] + NADPH [mitochondria]

8141. (No1) (HMR_1248No1)
   4.59137e-06 prot_O60488 [peroxisome] + pmet_HMR_1248 [cytosol] → 20-CoA-20-oxo-LTB4 [cytosol] + AMP [cytosol] + PPi [cytosol]

8142. (No2) (HMR_1248No2)
   4.59137e-06 prot_Q96GR2 [peroxisome] + pmet_HMR_1248 [cytosol] → 20-CoA-20-oxo-LTB4 [cytosol] + AMP [cytosol] + PPi [cytosol]

8143. (No3) (HMR_1248No3)
   4.59137e-06 prot_O95573 [peroxisome] + pmet_HMR_1248 [cytosol] → 20-CoA-20-oxo-LTB4 [cytosol] + AMP [cytosol] + PPi [cytosol]

8144. (No4) (HMR_1248No4)
   4.59137e-06 prot_Q5FVE4 [peroxisome] + pmet_HMR_1248 [cytosol] → 20-CoA-20-oxo-LTB4 [cytosol] + AMP [cytosol] + PPi [cytosol]

8145. (No5) (HMR_1248No5)
   4.59137e-06 prot_O14975 [peroxisome] + pmet_HMR_1248 [cytosol] → 20-CoA-20-oxo-LTB4 [cytosol] + AMP [cytosol] + PPi [cytosol]

8146. (No6) (HMR_1248No6)
   4.59137e-06 prot_P33121 [peroxisome] + pmet_HMR_1248 [cytosol] → 20-CoA-20-oxo-LTB4 [cytosol] + AMP [cytosol] + PPi [cytosol]

8147. (No7) (HMR_1248No7)
   4.59137e-06 prot_Q9UKU0 [peroxisome] + pmet_HMR_1248 [cytosol] → 20-CoA-20-oxo-LTB4 [cytosol] + AMP [cytosol] + PPi [cytosol]

8148. (No8) (HMR_1248No8)
   4.59137e-06 prot_Q9ULC5 [peroxisome] + pmet_HMR_1248 [cytosol] → 20-CoA-20-oxo-LTB4 [cytosol] + AMP [cytosol] + PPi [cytosol]

8149. (No1) (HMR_1249No1)
   4.59137e-06 prot_O60488 [peroxisome] + pmet_HMR_1249 [mitochondria] → 20-CoA-20-oxo-LTB4 [mitochondria] + AMP [mitochondria] + PPi [mitochondria]

8150. (No2) (HMR_1249No2)
   4.59137e-06 prot_Q96GR2 [peroxisome] + pmet_HMR_1249 [mitochondria] → 20-CoA-20-oxo-LTB4 [mitochondria] + AMP [mitochondria] + PPi [mitochondria]

8151. (No3) (HMR_1249No3)
   4.59137e-06 prot_O95573 [peroxisome] + pmet_HMR_1249 [mitochondria] → 20-CoA-20-oxo-LTB4 [mitochondria] + AMP [mitochondria] + PPi [mitochondria]

8152. (No4) (HMR_1249No4)
   4.59137e-06 prot_Q5FVE4 [peroxisome] + pmet_HMR_1249 [mitochondria] → 20-CoA-20-oxo-LTB4 [mitochondria] + AMP [mitochondria] + PPi [mitochondria]

8153. (No5) (HMR_1249No5)
   4.59137e-06 prot_O14975 [peroxisome] + pmet_HMR_1249 [mitochondria] → 20-CoA-20-oxo-LTB4 [mitochondria] + AMP [mitochondria] + PPi [mitochondria]

8154. (No6) (HMR_1249No6)
   4.59137e-06 prot_P33121 [peroxisome] + pmet_HMR_1249 [mitochondria] → 20-CoA-20-oxo-LTB4 [mitochondria] + AMP [mitochondria] + PPi [mitochondria]

8155. (No7) (HMR_1249No7)
   4.59137e-06 prot_Q9UKU0 [peroxisome] + pmet_HMR_1249 [mitochondria] → 20-CoA-20-oxo-LTB4 [mitochondria] + AMP [mitochondria] + PPi [mitochondria]

8156. (No8) (HMR_1249No8)
   4.59137e-06 prot_Q9ULC5 [peroxisome] + pmet_HMR_1249 [mitochondria] → 20-CoA-20-oxo-LTB4 [mitochondria] + AMP [mitochondria] + PPi [mitochondria]

8157. (No1) (HMR_1250No1)
   4.59137e-06 prot_O60488 [peroxisome] + pmet_HMR_1250 [endoplasmic reticulum] → 20-CoA-20-oxo-LTB4 [endoplasmic reticulum] + AMP [endoplasmic reticulum] + PPi [endoplasmic reticulum]

8158. (No2) (HMR_1250No2)
   4.59137e-06 prot_Q96GR2 [peroxisome] + pmet_HMR_1250 [endoplasmic reticulum] → 20-CoA-20-oxo-LTB4 [endoplasmic reticulum] + AMP [endoplasmic reticulum] + PPi [endoplasmic reticulum]

8159. (No3) (HMR_1250No3)
   4.59137e-06 prot_O95573 [peroxisome] + pmet_HMR_1250 [endoplasmic reticulum] → 20-CoA-20-oxo-LTB4 [endoplasmic reticulum] + AMP [endoplasmic reticulum] + PPi [endoplasmic reticulum]

8160. (No4) (HMR_1250No4)
   4.59137e-06 prot_Q5FVE4 [peroxisome] + pmet_HMR_1250 [endoplasmic reticulum] → 20-CoA-20-oxo-LTB4 [endoplasmic reticulum] + AMP [endoplasmic reticulum] + PPi [endoplasmic reticulum]

8161. (No5) (HMR_1250No5)
   4.59137e-06 prot_O14975 [peroxisome] + pmet_HMR_1250 [endoplasmic reticulum] → 20-CoA-20-oxo-LTB4 [endoplasmic reticulum] + AMP [endoplasmic reticulum] + PPi [endoplasmic reticulum]

8162. (No6) (HMR_1250No6)
   4.59137e-06 prot_P33121 [peroxisome] + pmet_HMR_1250 [endoplasmic reticulum] → 20-CoA-20-oxo-LTB4 [endoplasmic reticulum] + AMP [endoplasmic reticulum] + PPi [endoplasmic reticulum]

8163. (No7) (HMR_1250No7)
   4.59137e-06 prot_Q9UKU0 [peroxisome] + pmet_HMR_1250 [endoplasmic reticulum] → 20-CoA-20-oxo-LTB4 [endoplasmic reticulum] + AMP [endoplasmic reticulum] + PPi [endoplasmic reticulum]

8164. (No8) (HMR_1250No8)
   4.59137e-06 prot_Q9ULC5 [peroxisome] + pmet_HMR_1250 [endoplasmic reticulum] → 20-CoA-20-oxo-LTB4 [endoplasmic reticulum] + AMP [endoplasmic reticulum] + PPi [endoplasmic reticulum]

8165. (No1) (HMR_1253No1)
   12.5957 prot_O15254 [peroxisome] + pmet_HMR_1253 [mitochondria] → (18E)-20-oxo-20-CoA-LTB4 [mitochondria] + H2O2 [mitochondria]

8166. (No2) (HMR_1253No2)
   12.5957 prot_Q15067 [peroxisome] + pmet_HMR_1253 [mitochondria] → (18E)-20-oxo-20-CoA-LTB4 [mitochondria] + H2O2 [mitochondria]

8167. (No1) (HMR_1255No1)
   6.62933e-06 prot_P40939 [peroxisome] + pmet_HMR_1255 [mitochondria] → 20-CoA-20-oxo-18r-hydroxy-LTB4 [mitochondria]

8168. (No2) (HMR_1255No2)
   4.90167e-08 prot_P30084 [peroxisome] + pmet_HMR_1255 [mitochondria] → 20-CoA-20-oxo-18r-hydroxy-LTB4 [mitochondria]

8169. (No1) (HMR_1257No1)
   1.34745e-05 prot_Q99714 [peroxisome] + pmet_HMR_1257 [mitochondria] → 18,20-dioxo-20-CoA-LTB4 [mitochondria] + H+ [mitochondria] + NADH [mitochondria]

8170. (No2) (HMR_1257No2)
   6.62933e-06 prot_P40939 [peroxisome] + pmet_HMR_1257 [mitochondria] → 18,20-dioxo-20-CoA-LTB4 [mitochondria] + H+ [mitochondria] + NADH [mitochondria]

8171. (No3) (HMR_1257No3)
   1.52877e-07 prot_Q16836 [peroxisome] + pmet_HMR_1257 [mitochondria] → 18,20-dioxo-20-CoA-LTB4 [mitochondria] + H+ [mitochondria] + NADH [mitochondria]

8172. (No1) (HMR_1259No1)
   6.62933e-06 prot_P40939 [peroxisome] + pmet_HMR_1259 [mitochondria] → 18-CoA-18-oxo-dinor-LTB4 [mitochondria] + acetyl-CoA [mitochondria]

8173. (No2) (HMR_1259No2)
   1.87688e-05 prot_P55084 [peroxisome] + pmet_HMR_1259 [mitochondria] → 18-CoA-18-oxo-dinor-LTB4 [mitochondria] + acetyl-CoA [mitochondria]

8174. (No3) (HMR_1259No3)
   1.87688e-05 prot_P42765 [peroxisome] + pmet_HMR_1259 [mitochondria] → 18-CoA-18-oxo-dinor-LTB4 [mitochondria] + acetyl-CoA [mitochondria]

8175. (No1) (HMR_1261No1)
   1.41004e-05 prot_O00154 [peroxisome] + pmet_HMR_1261 [mitochondria] → CoA [mitochondria] + omega-carboxy-trinor-LTB4 [mitochondria]

8176. (No2) (HMR_1261No2)
   1.41004e-05 prot_P49753 [peroxisome] + pmet_HMR_1261 [mitochondria] → CoA [mitochondria] + omega-carboxy-trinor-LTB4 [mitochondria]

8177. (No3) (HMR_1261No3)
   1.41004e-05 prot_Q14032 [peroxisome] + pmet_HMR_1261 [mitochondria] → CoA [mitochondria] + omega-carboxy-trinor-LTB4 [mitochondria]

8178. (No4) (HMR_1261No4)
   1.41004e-05 prot_Q8N9L9 [peroxisome] + pmet_HMR_1261 [mitochondria] → CoA [mitochondria] + omega-carboxy-trinor-LTB4 [mitochondria]

8179. (No5) (HMR_1261No5)
   1.41004e-05 prot_Q86TX2 [peroxisome] + pmet_HMR_1261 [mitochondria] → CoA [mitochondria] + omega-carboxy-trinor-LTB4 [mitochondria]